A KEGG organism pathway
Organism: Lederbergia lenta (Prokaryotes > Bacteria > Bacilli > Lederbergia) (part 6 of 7)
Genes are placed on KEGG's reference pathway by orthology. The organism may not use every step.

## Further reactions
  alpha-D-Glucose 6-phosphate <=> alpha-D-Glucose. Protein N(pi)-phospho-L-histidine + D-Glucose <=> Protein histidine + alpha-D-Glucose 6-phosphate (R02738, EC 2.7.1.199). Catalysed by sugar PTS system EIIA component: ypqE (NCTC4824_02028), crr (NCTC4824_03560); maltose/glucose PTS system EIICB component: ptsG_1 (NCTC4824_00542), ptsG_2 (NCTC4824_00951), ptsG_5 (NCTC4824_03567); glucose PTS system EIICBA or EIICB component: ptsG_3 (NCTC4824_01257).
  CTP <=> CMP. CTP + H2O <=> CMP + Diphosphate (R00515, EC 3.6.1.-). Catalysed by nucleoside triphosphate pyrophosphatase: maf (NCTC4824_01543).
  CMP <=> Cytidine. CMP + H2O <=> Cytidine + Orthophosphate (R00511, EC 3.1.3.5). Catalysed by 5'/3'-nucleotidase: surE.
  Cytidine <=> Uridine. Cytidine + H2O <=> Uridine + Ammonia (R01878, EC 3.5.4.5). Catalysed by cytidine deaminase: cdd (NCTC4824_01663).
  Cytidine <=> Cytosine. Cytidine + Orthophosphate <=> Cytosine + alpha-D-Ribose 1-phosphate (R02296, EC 2.4.2.2). Catalysed by pyrimidine-nucleoside phosphorylase: pyn2.
  CMP <=> Cytidine. ATP + Cytidine <=> ADP + CMP (R00513, EC 2.7.1.48). Catalysed by uridine kinase: udk (NCTC4824_01609).
  CMP <=> Cytidine. UTP + Cytidine <=> UDP + CMP (R00516). Catalysed by uridine kinase: udk.
  CMP <=> Cytidine. GTP + Cytidine <=> GDP + CMP (R00517, EC 2.7.1.48). Catalysed by uridine kinase: udk.
  CMP <=> Cytidine. dATP + Cytidine <=> dADP + CMP (R01548). Catalysed by uridine kinase: udk.
  CMP <=> Cytidine. dGTP + Cytidine <=> dGDP + CMP (R02091). Catalysed by uridine kinase: udk.
  CMP <=> Cytidine. dCTP + Cytidine <=> dCDP + CMP (R02371). Catalysed by uridine kinase: udk.
  CMP <=> Cytidine. dUTP + Cytidine <=> dUDP + CMP (R02372). Catalysed by uridine kinase: udk.
  CDP <=> CMP. ATP + CMP <=> ADP + CDP (R00512, EC 2.7.4.25). Catalysed by CMP/dCMP kinase: cmk (NCTC4824_01928).
  dUDP <=> dUMP. ATP + dUMP <=> ADP + dUDP (R02098, EC 2.7.4.9). Catalysed by dTMP kinase: tmk.
  dUMP <=> dCMP. dCMP + H2O <=> dUMP + Ammonia (R01663, EC 3.5.4.12). Catalysed by dCMP deaminase: comEB (NCTC4824_01633).
  D-Lysine <=> 6-Amino-2-oxohexanoate. D-Lysine + 2-Oxo acid <=> 6-Amino-2-oxohexanoate + D-Amino acid (R02851, EC 2.6.1.21). Catalysed by D-alanine transaminase: dat.
  L-Serine <=> 5,10-Methylenetetrahydromethanopterin. L-Serine + 5,6,7,8-Tetrahydromethanopterin <=> 5,10-Methylenetetrahydromethanopterin + Glycine + H2O (R09099, EC 2.1.2.1). Catalysed by glycine hydroxymethyltransferase: glyA.
  Chitin <=> N-Acetyl-D-glucosamine. Chitin + H2O <=> N-Acetyl-D-glucosamine + Chitin (R01206, EC 3.2.1.14). Catalysed by chitinase: chiA1 (NCTC4824_00217).
  Chitin <=> Chitobiose. Chitin + H2O <=> Chitobiose + Chitin (R02334, EC 3.2.1.14). Catalysed by chitinase: chiA1.
  Uroporphyrinogen I <=> Coproporphyrinogen I. Uroporphyrinogen I <=> Coproporphyrinogen I + 4 CO2 (R04972, EC 4.1.1.37). Catalysed by uroporphyrinogen decarboxylase: hemE.
  Heme <=> Heme O. Heme + H2O + trans,trans-Farnesyl diphosphate <=> Heme O + Diphosphate (R07411, EC 2.5.1.141). Catalysed by heme o synthase: ctaB2 (NCTC4824_01335), ctaB (NCTC4824_02794).
  Heme O <=> Heme A. Heme O + H2O + 2 Acceptor <=> Heme A + 2 Reduced acceptor (R07412, EC 1.17.99.9). Catalysed by heme a synthase: ctaA (NCTC4824_02795).
  Hydroxyproline <=> L-1-Pyrroline-3-hydroxy-5-carboxylate. Hydroxyproline + NAD+ <=> L-1-Pyrroline-3-hydroxy-5-carboxylate + NADH + H+ (R03291, EC 1.5.1.2). Catalysed by pyrroline-5-carboxylate reductase: proC_2.
  Hydroxyproline <=> L-1-Pyrroline-3-hydroxy-5-carboxylate. Hydroxyproline + NADP+ <=> L-1-Pyrroline-3-hydroxy-5-carboxylate + NADPH + H+ (R03293, EC 1.5.1.2). Catalysed by pyrroline-5-carboxylate reductase: proC_2.
  alpha-D-Ribose 1-phosphate <=> D-Ribose 5-phosphate (R01057, EC 5.4.2.2, 5.4.2.7). Catalysed by phosphoglucomutase: pgcA; phosphopentomutase: drm (NCTC4824_01853).
  UMP <=> UTP. UTP + H2O <=> UMP + Diphosphate (R00662, EC 3.6.1.-). Catalysed by nucleoside triphosphate pyrophosphatase: maf.
  UMP <=> Uridine. UMP + H2O <=> Uridine + Orthophosphate (R00963, EC 3.1.3.5). Catalysed by 5'/3'-nucleotidase: surE.
  UMP <=> Uracil. UMP + Diphosphate <=> Uracil + 5-Phospho-alpha-D-ribose 1-diphosphate (R00966, EC 2.4.2.9). Catalysed by uracil phosphoribosyltransferase: upp (NCTC4824_03879); pyrimidine operon attenuation protein / uracil phosphoribosyltransferase: pyrR (NCTC4824_02731).
  UMP <=> Uridine. UTP + Uridine <=> UDP + UMP (R00967). Catalysed by uridine kinase: udk.
  UMP <=> Uridine. GTP + Uridine <=> GDP + UMP (R00968, EC 2.7.1.48). Catalysed by uridine kinase: udk.
  UMP <=> Uridine. ITP + Uridine <=> IDP + UMP (R00970). Catalysed by uridine kinase: udk.
  UMP <=> Uridine. dGTP + Uridine <=> dGDP + UMP (R01880). Catalysed by uridine kinase: udk.
  UMP <=> Uridine. dTTP + Uridine <=> dTDP + UMP (R02097). Catalysed by uridine kinase: udk.
  UMP <=> Uridine. dCTP + Uridine <=> dCDP + UMP (R02327). Catalysed by uridine kinase: udk.
  UMP <=> Uridine. dUTP + Uridine <=> dUDP + UMP (R02332). Catalysed by uridine kinase: udk.
  Thiamin diphosphate <=> Thiamin monophosphate. Thiamin diphosphate + H2O <=> Thiamin monophosphate + Orthophosphate (R00615, EC 3.6.1.-). Catalysed by ribosome biogenesis GTPase / thiamine phosphate phosphatase: yloQ, cpgA.
  Thiamin diphosphate <=> Thiamin triphosphate. Thiamin diphosphate + ADP <=> Thiamin triphosphate + AMP (R11319, EC 2.7.4.3). Catalysed by adenylate kinase: adk.
  Inositol 1-phosphate <=> myo-Inositol. Inositol 1-phosphate + H2O <=> myo-Inositol + Orthophosphate (R01185, EC 3.1.3.25). Catalysed by myo-inositol-1(or 4)-monophosphatase: suhB.
  myo-Inositol <=> 2,4,6/3,5-Pentahydroxycyclohexanone. myo-Inositol + NAD+ <=> 2,4,6/3,5-Pentahydroxycyclohexanone + NADH + H+ (R01183, EC 1.1.1.18). Catalysed by myo-inositol 2-dehydrogenase / D-chiro-inositol 1-dehydrogenase: afr_2 (NCTC4824_01066).
  2,4,6/3,5-Pentahydroxycyclohexanone <=> 3D-3,5/4-Trihydroxycyclohexane-1,2-dione. 2,4,6/3,5-Pentahydroxycyclohexanone <=> 3D-3,5/4-Trihydroxycyclohexane-1,2-dione + H2O (R02782, EC 4.2.1.44). Catalysed by inosose dehydratase: iolE (NCTC4824_01144).
  D-Tagaturonate <=> D-Fructuronate (R11624, EC 5.1.2.7). Catalysed by tagaturonate epimerase: NCTC4824_02948.
  Links Menaquinol and Menaquinone. 2 Menaquinol + Oxygen + n H+ <=> 2 Menaquinone + 2 H2O + n H+ (R09492, EC 7.1.1.5). Catalysed by cytochrome aa3-600 menaquinol oxidase subunit II: qoxA (NCTC4824_01008); cytochrome aa3-600 menaquinol oxidase subunit I: qoxB (NCTC4824_01009); cytochrome aa3-600 menaquinol oxidase subunit III: qoxC (NCTC4824_01010); cytochrome aa3-600 menaquinol oxidase subunit IV: qoxD (NCTC4824_01011).
  Menaquinone <=> Menaquinol. Menaquinone + H+ + NADH <=> Menaquinol + NAD+ (R02964, EC 1.6.5.2). Catalysed by NAD(P)H dehydrogenase (quinone): wrbA_1 (NCTC4824_02513), wrbA_2 (NCTC4824_03451).
  2-Polyprenyl-6-methoxy-1,4-benzoquinone <=> 2-Polyprenyl-3-methyl-6-methoxy-1,4-benzoquinone. 2-Polyprenyl-6-methoxy-1,4-benzoquinone + S-Adenosyl-L-methionine <=> 2-Polyprenyl-3-methyl-6-methoxy-1,4-benzoquinone + S-Adenosyl-L-homocysteine (R08774). Catalysed by demethylmenaquinone methyltransferase / 2-methoxy-6-polyprenyl-1,4-benzoquinol methylase: ubiE_1.
  Links Ubiquinol and Ubiquinone. 2 Ubiquinol + Oxygen + 4 H+ <=> 2 Ubiquinone + 2 H2O + 4 H+ (R11325, EC 7.1.1.7). Catalysed by cytochrome bd ubiquinol oxidase subunit I: appC (NCTC4824_01086), cydA (NCTC4824_02161).
  L-Homocysteine <=> Hydrogen sulfide. L-Homocysteine + H2O <=> Hydrogen sulfide + Ammonia + 2-Oxobutanoate (R01283, EC 4.4.1.2). Catalysed by cystathionine gamma-lyase / homocysteine desulfhydrase: mccB.
  meso-2,6-Diaminoheptanedioate <=> UDP-N-acetylmuramoyl-L-alanyl-gamma-D-glutamyl-meso-2,6-diaminopimelate. ATP + UDP-N-acetylmuramoyl-L-alanyl-D-glutamate + meso-2,6-Diaminoheptanedioate <=> ADP + Orthophosphate + UDP-N-acetylmuramoyl-L-alanyl-gamma-D-glutamyl-meso-2,6-diaminopimelate (R02788, EC 6.3.2.13). Catalysed by UDP-N-acetylmuramoyl-L-alanyl-D-glutamate--2,6-diaminopimelate ligase: murE_1 (NCTC4824_02073), murE_2 (NCTC4824_02756).
  UDP-N-acetylmuramoyl-L-alanyl-gamma-D-glutamyl-meso-2,6-diaminopimelate <=> UDP-N-acetylmuramoyl-L-alanyl-D-glutamyl-6-carboxy-L-lysyl-D-alanyl-D-alanine. ATP + UDP-N-acetylmuramoyl-L-alanyl-gamma-D-glutamyl-meso-2,6-diaminopimelate + D-Alanyl-D-alanine <=> ADP + Orthophosphate + UDP-N-acetylmuramoyl-L-alanyl-D-glutamyl-6-carboxy-L-lysyl-D-alanyl-D-alanine (R04617, EC 6.3.2.10). Catalysed by UDP-N-acetylmuramoyl-tripeptide--D-alanyl-D-alanine ligase: murF (NCTC4824_00733).
  UDP-N-acetylmuramoyl-L-alanyl-D-glutamyl-6-carboxy-L-lysyl-D-alanyl-D-alanine <=> Undecaprenyl-diphospho-N-acetylmuramoyl-L-alanyl-D-glutamyl-meso-2,6-diaminopimeloyl-D-alanyl-D-alanine. UDP-N-acetylmuramoyl-L-alanyl-D-glutamyl-6-carboxy-L-lysyl-D-alanyl-D-alanine + di-trans,poly-cis-Undecaprenyl phosphate <=> UMP + Undecaprenyl-diphospho-N-acetylmuramoyl-L-alanyl-D-glutamyl-meso-2,6-diaminopimeloyl-D-alanyl-D-alanine (R05630, EC 2.7.8.13). Catalysed by phospho-N-acetylmuramoyl-pentapeptide-transferase: mraY (NCTC4824_02754).
  Undecaprenyl-diphospho-N-acetylmuramoyl-L-alanyl-D-glutamyl-meso-2,6-diaminopimeloyl-D-alanyl-D-alanine <=> Undecaprenyl-diphospho-N-acetylmuramoyl-(N-acetylglucosamine)-L-alanyl-D-glutamyl-meso-2,6-diaminopimeloyl-D-alanyl-D-alanine. Undecaprenyl-diphospho-N-acetylmuramoyl-L-alanyl-D-glutamyl-meso-2,6-diaminopimeloyl-D-alanyl-D-alanine + UDP-N-acetyl-alpha-D-glucosamine <=> Undecaprenyl-diphospho-N-acetylmuramoyl-(N-acetylglucosamine)-L-alanyl-D-glutamyl-meso-2,6-diaminopimeloyl-D-alanyl-D-alanine + UDP (R05032, EC 2.4.1.227). Catalysed by UDP-N-acetylglucosamine--N-acetylmuramyl-(pentapeptide) pyrophosphoryl-undecaprenol N-acetylglucosamine transferase: murG_1 (NCTC4824_02751), murG_2 (NCTC4824_02886).
  Sucrose <=> D-Glucose + D-Fructose. Sucrose + H2O <=> D-Fructose + D-Glucose (R00801, EC 3.2.1.20, 3.2.1.26). Catalysed by alpha-glucosidase: malL (NCTC4824_00314); beta-fructofuranosidase: sacA (NCTC4824_03955).
  alpha,alpha'-Trehalose 6-phosphate <=> D-Glucose. H2O + alpha,alpha'-Trehalose 6-phosphate <=> D-Glucose + D-Glucose 6-phosphate (R00837, EC 3.2.1.93). Catalysed by trehalose-6-phosphate hydrolase: treA (NCTC4824_00224).
  Cellobiose <=> D-Glucose. Cellobiose + H2O <=> 2 D-Glucose (R00306, EC 3.2.1.21). Catalysed by beta-glucosidase: bglX_1, bglX_2.
  Cellodextrin <=> Cellobiose. Cellodextrin + (n-2) H2O <=> (n-2) D-Glucose + Cellobiose (R02887, EC 3.2.1.21). Catalysed by beta-glucosidase: bglX_1, bglX_2.
  beta-D-Glucoside <=> D-Glucose. beta-D-Glucoside + H2O <=> D-Glucose + ROH (R03527, EC 3.2.1.21). Catalysed by beta-glucosidase: bglX_1, bglX_2.
  D-Glucuronolactone <=> D-Glucarate. D-Glucuronolactone + NAD+ + 2 H2O <=> D-Glucarate + NADH + H+ (R02957, EC 1.2.1.3). Catalysed by aldehyde dehydrogenase (NAD+): dhaS.
  2,5-Dioxopentanoate <=> 2-Oxoglutarate. 2,5-Dioxopentanoate + NAD+ + H2O <=> 2-Oxoglutarate + NADH + H+ (R11768, EC 1.2.1.-). Catalysed by alpha-ketoglutaric semialdehyde dehydrogenase: aldHT (NCTC4824_00340).
  L-Xylulose <=> L-Xylulose 1-phosphate. ATP + L-Xylulose <=> ADP + L-Xylulose 1-phosphate (R01902, EC 2.7.1.5). Catalysed by rhamnulokinase: rhaB (NCTC4824_04268).
  L-Arabinose <=> L-Ribulose (R01761, EC 5.3.1.4). Catalysed by L-arabinose isomerase: araA (NCTC4824_03645).
  O-Succinyl-L-homoserine <=> 2-Oxobutanoate. O-Succinyl-L-homoserine + H2O <=> 2-Oxobutanoate + Succinate + Ammonia (R00999, EC 2.5.1.48). Catalysed by cystathionine gamma-synthase: metB.
  O-Succinyl-L-homoserine <=> L-Homocysteine. O-Succinyl-L-homoserine + Hydrogen sulfide <=> L-Homocysteine + Succinate (R01288, EC 2.5.1.48). Catalysed by cystathionine gamma-synthase: metB.
  Indole-3-acetaldehyde <=> Indole-3-acetate. Indole-3-acetaldehyde + NAD+ + H2O <=> Indole-3-acetate + NADH + H+ (R02678, EC 1.2.1.3). Catalysed by aldehyde dehydrogenase (NAD+): dhaS.
  (Indol-3-yl)acetamide <=> Indole-3-acetate. (Indol-3-yl)acetamide + H2O <=> Indole-3-acetate + Ammonia (R03096, EC 3.5.1.4). Catalysed by amidase: mdlY, nylA, gatA_2.
  3-Hydroxyanthranilate <=> Cinnavalininate. 2 3-Hydroxyanthranilate + 4 Oxygen <=> Cinnavalininate + 2 Superoxide + 2 Hydrogen peroxide + 2 H+ (R02670, EC 1.11.1.6). Catalysed by catalase: katE_1 (NCTC4824_00614), katE_2 (NCTC4824_00615), katX (NCTC4824_01420), katA (NCTC4824_04067), katE_3 (NCTC4824_04195).
  Nicotinate D-ribonucleotide <=> Nicotinate D-ribonucleoside. Nicotinate D-ribonucleotide + H2O <=> Nicotinate D-ribonucleoside + Orthophosphate (R03346, EC 3.1.3.5). Catalysed by 5'/3'-nucleotidase: surE.
  Nicotinate D-ribonucleoside <=> Nicotinate. Nicotinate D-ribonucleoside + Orthophosphate <=> Nicotinate + alpha-D-Ribose 1-phosphate + H+ (R02295, EC 2.4.2.1). Catalysed by purine-nucleoside phosphorylase: punA; purine-nucleoside phosphorylase: deoD.
  NAD+ <=> NADP+. ATP + NAD+ <=> ADP + NADP+ (R00104, EC 2.7.1.23). Catalysed by NAD+ kinase: ppnK_1 (NCTC4824_01366), ppnK_2 (NCTC4824_02967).
  NAD+ <=> Nicotinamide. NAD+ + Histone N6-acetyl-L-lysine + H2O <=> Nicotinamide + Histone-L-lysine + O-Acetyl-ADP-ribose + H+ (R10633, EC 2.3.1.286). Catalysed by NAD-dependent protein deacetylase/lipoamidase: cobB (NCTC4824_00943).
  NAD+ <=> Nicotinamide. NAD+ + Protein N6-acetyl-L-lysine + H2O <=> Nicotinamide + Protein lysine + O-Acetyl-ADP-ribose + H+ (R10634, EC 2.3.1.286). Catalysed by NAD-dependent protein deacetylase/lipoamidase: cobB.
  dGDP <=> dGTP. dGTP + Pyruvate <=> dGDP + Phosphoenolpyruvate (R01858, EC 2.7.1.40). Catalysed by pyruvate kinase: pyk.
  dGDP <=> dGMP. ATP + dGMP <=> ADP + dGDP (R02090, EC 2.7.4.8). Catalysed by guanylate kinase: gmk.
  dCDP <=> dCMP. ATP + dCMP <=> ADP + dCDP (R01665, EC 2.7.4.25). Catalysed by CMP/dCMP kinase: cmk.
  4-Methyl-2-oxopentanoate <=> L-Leucine. L-Leucine + H2O + NAD+ <=> 4-Methyl-2-oxopentanoate + Ammonia + NADH + H+ (R01088, EC 1.4.1.9). Catalysed by leucine dehydrogenase: bcd.
  Links Enzyme N6-(lipoyl)lysine + 4-Methyl-2-oxopentanoate and [Dihydrolipoyllysine-residue (2-methylpropanoyl)transferase] S-(3-methylbutanoyl)dihydrolipoyllysine. 4-Methyl-2-oxopentanoate + Enzyme N6-(lipoyl)lysine <=> [Dihydrolipoyllysine-residue (2-methylpropanoyl)transferase] S-(3-methylbutanoyl)dihydrolipoyllysine + CO2 (R01702, EC 1.2.4.4). Catalysed by 2-oxoisovalerate dehydrogenase E1 component subunit alpha: bfmbAa; 2-oxoisovalerate dehydrogenase E1 component subunit beta: bfmBAB.
  L-Alanine <=> Pyruvate. L-Alanine + NAD+ + H2O <=> Pyruvate + Ammonia + NADH + H+ (R00396, EC 1.4.1.1). Catalysed by alanine dehydrogenase: ald (NCTC4824_01380), ald1 (NCTC4824_02910).
  L-Alanine <=> D-Alanine (R00401, EC 5.1.1.1). Catalysed by alanine racemase: alr (NCTC4824_00740).
  2,3-Dihydroxytoluene <=> 2-Hydroxy-6-keto-2,4-heptadienoate. 2,3-Dihydroxytoluene + Oxygen <=> 2-Hydroxy-6-keto-2,4-heptadienoate (R04089, EC 1.13.11.2). Catalysed by catechol 2,3-dioxygenase: catE.
  4-Guanidinobutanamide <=> 4-Guanidinobutanoate. 4-Guanidinobutanamide + H2O <=> 4-Guanidinobutanoate + Ammonia (R03180, EC 3.5.1.4). Catalysed by amidase: mdlY, nylA, gatA_2.
  D-Arginine <=> 5-Guanidino-2-oxopentanoate. D-Arginine + 2-Oxo acid <=> 5-Guanidino-2-oxopentanoate + D-Amino acid (R02924, EC 2.6.1.21). Catalysed by D-alanine transaminase: dat.
  Indole <=> L-Tryptophan. L-Serine + Indole <=> L-Tryptophan + H2O (R00674, EC 4.2.1.20). Catalysed by tryptophan synthase alpha chain: trpA; tryptophan synthase beta chain: trpB_1, trpB_2.
  Pyridoxamine phosphate <=> Pyridoxamine. ATP + Pyridoxamine <=> ADP + Pyridoxamine phosphate (R02493, EC 2.7.1.35). Catalysed by pyridoxine kinase: thiD_2.
  D-Gluconic acid <=> 6-Phospho-D-gluconate. ATP + D-Gluconic acid <=> ADP + 6-Phospho-D-gluconate (R01737, EC 2.7.1.12). Catalysed by gluconokinase: xylB_1 (NCTC4824_02471), glpK_2 (NCTC4824_04061).
  2-Dehydro-3-deoxy-D-gluconate <=> (4S)-4,6-Dihydroxy-2,5-dioxohexanoate. 2-Dehydro-3-deoxy-D-gluconate + NAD+ <=> (4S)-4,6-Dihydroxy-2,5-dioxohexanoate + NADH + H+ (R01542, EC 1.1.1.127). Catalysed by 2-dehydro-3-deoxy-D-gluconate 5-dehydrogenase: kduD_1 (NCTC4824_02950).
  O-Phospho-L-serine <=> L-Cysteine. O-Phospho-L-serine + Hydrogen sulfide <=> L-Cysteine + Orthophosphate (R07274, EC 2.5.1.47). Catalysed by cysteine synthase: cysK, ytkP.
  Thiamine <=> 5-(2-Hydroxyethyl)-4-methylthiazole + 4-Amino-5-hydroxymethyl-2-methylpyrimidine. Thiamine + H2O <=> 4-Amino-5-hydroxymethyl-2-methylpyrimidine + 5-(2-Hydroxyethyl)-4-methylthiazole + H+ (R02133, EC 3.5.99.2). Catalysed by thiaminase (transcriptional activator TenA): tenA (NCTC4824_02198).
  N-Formyl-4-amino-5-aminomethyl-2-methylpyrimidine <=> 4-Amino-5-aminomethyl-2-methylpyrimidine. N-Formyl-4-amino-5-aminomethyl-2-methylpyrimidine + H2O <=> 4-Amino-5-aminomethyl-2-methylpyrimidine + Formate (R11313, EC 3.5.1.-). Catalysed by formylaminopyrimidine deformylase: argE_1 (NCTC4824_03712).
  4-Amino-5-aminomethyl-2-methylpyrimidine <=> 4-Amino-5-hydroxymethyl-2-methylpyrimidine. 4-Amino-5-aminomethyl-2-methylpyrimidine + H2O <=> 4-Amino-5-hydroxymethyl-2-methylpyrimidine + Ammonia (R09993, EC 3.5.99.2). Catalysed by thiaminase (transcriptional activator TenA): tenA.
  Thymine <=> Thymidine. Thymidine + Orthophosphate <=> Thymine + 2-Deoxy-D-ribose 1-phosphate (R01570, EC 2.4.2.2). Catalysed by pyrimidine-nucleoside phosphorylase: pyn2.
  Thymidine <=> dTMP. ATP + Thymidine <=> ADP + dTMP (R01567, EC 2.7.1.21). Catalysed by thymidine kinase: tdk (NCTC4824_03892).
  dTTP <=> dTMP. dTTP + H2O <=> dTMP + Diphosphate (R11323, EC 3.6.1.-). Catalysed by nucleoside triphosphate pyrophosphatase: maf.
  Thymidine <=> dTMP. dTMP + H2O <=> Thymidine + Orthophosphate (R01569, EC 3.1.3.5). Catalysed by 5'/3'-nucleotidase: surE.
  3-Oxopimeloyl-CoA <=> Glutaryl-CoA. 3-Oxopimeloyl-CoA + CoA <=> Glutaryl-CoA + Acetyl-CoA (R05586, EC 2.3.1.16). Catalysed by acetyl-CoA acyltransferase: NCTC4824_04280.
  Biotin <=> Biotinyl-5'-AMP. ATP + Biotin <=> Diphosphate + Biotinyl-5'-AMP (R01074, EC 6.3.4.15). Catalysed by BirA family transcriptional regulator, biotin operon repressor / biotin---[acetyl-CoA-carboxylase] ligase: birA (NCTC4824_01963).
  Biotinyl-5'-AMP <=> Holo-[carboxylase]. Biotinyl-5'-AMP + Apo-[carboxylase] <=> AMP + Holo-[carboxylase] (R05145, EC 6.3.4.15). Catalysed by BirA family transcriptional regulator, biotin operon repressor / biotin---[acetyl-CoA-carboxylase] ligase: birA.
  Allantoate <=> (S)-Ureidoglycine. Allantoate + H2O <=> (S)-Ureidoglycine + Ammonia + CO2 (R02423, EC 3.5.3.9). Catalysed by allantoate deiminase: amaB_1 (NCTC4824_03561).
  Urea <=> HCO3-. Urea + 2 H2O <=> HCO3- + 2 Ammonia (R13420, EC 3.5.1.5). Catalysed by urease subunit alpha: ureC (NCTC4824_03360); urease subunit beta: ureB (NCTC4824_03361); urease subunit gamma: ureA (NCTC4824_03362).
  HCO3- <=> CO2. HCO3- + H+ <=> CO2 + H2O (R10092, EC 4.2.1.1). Catalysed by carbonic anhydrase: NCTC4824_01274; carbonic anhydrase: canA (NCTC4824_00782).
  Starch <=> Dextrin. Starch <=> Dextrin + Maltose (R02112, EC 3.2.1.1, 3.2.1.133). Catalysed by alpha-amylase: tvaII (NCTC4824_03483); cyclomaltodextrinase / maltogenic alpha-amylase / neopullulanase: nplT (NCTC4824_03489).
  Cyclomaltodextrin <=> Maltodextrin. Cyclomaltodextrin + H2O <=> Maltodextrin (R03122, EC 3.2.1.54). Catalysed by cyclomaltodextrinase / maltogenic alpha-amylase / neopullulanase: nplT.
  Maltodextrin <=> Maltose. Maltodextrin + H2O <=> Maltose (R11262, EC 3.2.1.1, 3.2.1.133). Catalysed by alpha-amylase: tvaII; cyclomaltodextrinase / maltogenic alpha-amylase / neopullulanase: nplT.
  Maltose <=> D-Glucose. Maltose + H2O <=> 2 D-Glucose (R00028, EC 3.2.1.20). Catalysed by alpha-glucosidase: malL.
  Tetrahydrobiopterin <=> 7,8-Dihydrobiopterin. Tetrahydrobiopterin + NADP+ <=> 7,8-Dihydrobiopterin + NADPH + H+ (R11765, EC 1.5.1.3). Catalysed by dihydrofolate reductase: dfrD.
  Naringenin 7-O-beta-D-glucoside <=> Naringin. Naringin + H2O <=> Naringenin 7-O-beta-D-glucoside + beta-L-Rhamnose (R13064, EC 3.2.1.40). Catalysed by alpha-L-rhamnosidase: NCTC4824_02890.
  Naringenin <=> Naringenin 7-O-beta-D-glucoside. Naringenin 7-O-beta-D-glucoside + H2O <=> Naringenin + beta-D-Glucose (R13081, EC 3.2.1.21). Catalysed by beta-glucosidase: bglX_1, bglX_2.
  N-Acetylneuraminate <=> N-Acetyl-D-mannosamine. N-Acetylneuraminate <=> N-Acetyl-D-mannosamine + Pyruvate (R01811, EC 4.1.3.3). Catalysed by N-acetylneuraminate lyase: nanA_2 (NCTC4824_03976).
  (S)-4-Hydroxymandelonitrile <=> Dhurrin. Dhurrin + H2O <=> (S)-4-Hydroxymandelonitrile + beta-D-Glucose (R10035, EC 3.2.1.21). Catalysed by beta-glucosidase: bglX_1, bglX_2.
  Galactosylceramide <=> GM4. Galactosylceramide + N-Acetylneuraminate <=> GM4 + H2O (R04018, EC 3.2.1.18). Catalysed by sialidase-1: nanA_1 (NCTC4824_03972).
  Reduced FMN <=> FMN. Reduced FMN + NADP+ <=> FMN + NADPH + H+ (R05706, EC 1.5.1.38). Catalysed by FMN reductase: ssuE_1, ssuE_2.
  L-Ribulose 5-phosphate <=> L-Ribulose. ATP + L-Ribulose <=> ADP + L-Ribulose 5-phosphate (R02439, EC 2.7.1.16). Catalysed by L-ribulokinase: araB.
  S-(Hydroxymethyl)glutathione <=> S-Formylglutathione. S-(Hydroxymethyl)glutathione + NAD+ <=> S-Formylglutathione + NADH + H+ (R06983, EC 1.1.1.284). Catalysed by S-(hydroxymethyl)glutathione dehydrogenase / alcohol dehydrogenase: fdhA.
  5-Oxoproline <=> L-Glutamate. ATP + 5-Oxoproline + 2 H2O <=> ADP + Orthophosphate + L-Glutamate (R00251, EC 3.5.2.9). Catalysed by 5-oxoprolinase (ATP-hydrolysing) subunit A: ybgL (NCTC4824_00442).
  Propanoate <=> Propanoyl-CoA. ATP + Propanoate + CoA <=> AMP + Diphosphate + Propanoyl-CoA (R00925, EC 6.2.1.1). Catalysed by acetyl-CoA synthetase: acsA_2, acsA_3, acsA_4.
  Propanoate <=> Propanoyl phosphate. ATP + Propanoate <=> ADP + Propanoyl phosphate (R01353, EC 2.7.2.1). Catalysed by acetate kinase: ackA.
  D-Galactosamine 6-phosphate <=> D-Tagatose 6-phosphate. D-Galactosamine 6-phosphate + H2O <=> D-Tagatose 6-phosphate + Ammonia (R08365, EC 3.5.99.-). Catalysed by D-galactosamine 6-phosphate deaminase/isomerase: agaS (NCTC4824_03991).
  D-Tagatose 6-phosphate <=> D-Tagatose 1,6-bisphosphate. D-Tagatose 6-phosphate + ATP <=> D-Tagatose 1,6-bisphosphate + ADP (R03236, EC 2.7.1.11, 2.7.1.144). Catalysed by 6-phosphofructokinase 1: pfkA; tagatose 6-phosphate kinase: lacC (NCTC4824_03989).
  D-Tagatose 1,6-bisphosphate <=> D-Glyceraldehyde 3-phosphate. D-Tagatose 1,6-bisphosphate <=> Glycerone phosphate + D-Glyceraldehyde 3-phosphate (R01069, EC 4.1.2.40). Catalysed by tagatose 1,6-diphosphate aldolase GatY/KbaY: gatY (NCTC4824_03990).
  D-Tagatose 6-phosphate <=> D-Tagatose 1,6-bisphosphate. CTP + D-Tagatose 6-phosphate <=> CDP + D-Tagatose 1,6-bisphosphate (R03237, EC 2.7.1.11). Catalysed by 6-phosphofructokinase 1: pfkA.
  D-Tagatose 6-phosphate <=> D-Tagatose 1,6-bisphosphate. UTP + D-Tagatose 6-phosphate <=> UDP + D-Tagatose 1,6-bisphosphate (R03238, EC 2.7.1.11). Catalysed by 6-phosphofructokinase 1: pfkA.
  D-Tagatose 6-phosphate <=> D-Tagatose 1,6-bisphosphate. ITP + D-Tagatose 6-phosphate <=> IDP + D-Tagatose 1,6-bisphosphate (R03239, EC 2.7.1.11). Catalysed by 6-phosphofructokinase 1: pfkA.
  myo-Inositol 4-phosphate <=> myo-Inositol. myo-Inositol 4-phosphate + H2O <=> myo-Inositol + Orthophosphate (R01186, EC 3.1.3.25). Catalysed by myo-inositol-1(or 4)-monophosphatase: suhB.
  Glycerone <=> Glycerol. Glycerol + NAD+ <=> Glycerone + NADH + H+ (R01034, EC 1.1.1.6). Catalysed by glycerol dehydrogenase: gldA (NCTC4824_00819).
  4-Aminobutyraldehyde <=> 4-Aminobutanoate. 4-Aminobutyraldehyde + NADP+ + H2O <=> 4-Aminobutanoate + NADPH + H+ (R01986, EC 1.2.1.3). Catalysed by aldehyde dehydrogenase (NAD+): dhaS.
  4-Aminobutyraldehyde <=> 4-Aminobutanoate. 4-Aminobutyraldehyde + NAD+ + H2O <=> 4-Aminobutanoate + NADH + H+ (R02549, EC 1.2.1.3). Catalysed by aldehyde dehydrogenase (NAD+): dhaS.
  Putrescine <=> N-Acetylputrescine. Acetyl-CoA + Putrescine <=> CoA + N-Acetylputrescine (R01154, EC 2.3.1.57). Catalysed by diamine N-acetyltransferase: bltD (NCTC4824_02354).
  3,4-Dihydroxymandelaldehyde <=> 3,4-Dihydroxyphenylethyleneglycol. 3,4-Dihydroxyphenylethyleneglycol + NAD+ <=> 3,4-Dihydroxymandelaldehyde + NADH + H+ (R04880, EC 1.1.1.1). Catalysed by S-(hydroxymethyl)glutathione dehydrogenase / alcohol dehydrogenase: fdhA.
  L-Glutamate 5-semialdehyde <=> L-Glutamate. L-Glutamate 5-semialdehyde + NAD+ + H2O <=> L-Glutamate + NADH + H+ (R00245, EC 1.2.1.88). Catalysed by 1-pyrroline-5-carboxylate dehydrogenase: rocA1.
  3'-Phosphoadenylyl sulfate <=> Adenylyl sulfate. 3'-Phosphoadenylyl sulfate + H2O <=> Adenylyl sulfate + Orthophosphate (R00508, EC 3.1.3.7). Catalysed by bifunctional oligoribonuclease and PAP phosphatase NrnA: nrnA (NCTC4824_01386).
  D-Galactose <=> D-Tagatose (R13545, EC 5.3.1.4). Catalysed by L-arabinose isomerase: araA.
  Arabinan <=> L-Arabinose. Arabinan + H2O <=> Arabinan + L-Arabinose (R01762, EC 3.2.1.55). Catalysed by alpha-L-arabinofuranosidase: abfA (NCTC4824_03642), xsa (NCTC4824_03644).
  Lactose <=> alpha-D-Glucose + D-Galactose. Lactose + H2O <=> alpha-D-Glucose + D-Galactose (R01678, EC 3.2.1.23). Catalysed by beta-galactosidase: lacZ_1 (NCTC4824_01176), uidA_2 (NCTC4824_02461), lacZ_2 (NCTC4824_03595), lacZ_3 (NCTC4824_03620), lacZ_4 (NCTC4824_03624).
  Raffinose <=> Sucrose. Raffinose + H2O <=> D-Galactose + Sucrose (R01103, EC 3.2.1.22). Catalysed by alpha-galactosidase: melA_1 (NCTC4824_03506).
  Raffinose <=> Melibiose. Raffinose + H2O <=> Melibiose + D-Fructose (R02410, EC 3.2.1.26). Catalysed by beta-fructofuranosidase: sacA.
  Melibiose <=> D-Glucose. Melibiose + H2O <=> D-Galactose + D-Glucose (R01101, EC 3.2.1.22). Catalysed by alpha-galactosidase: melA_1.
  Stachyose <=> D-Gal alpha 1->6D-Gal alpha 1->6D-Glucose. Stachyose + H2O <=> D-Gal alpha 1->6D-Gal alpha 1->6D-Glucose + D-Fructose (R03635, EC 3.2.1.26). Catalysed by beta-fructofuranosidase: sacA.
  D-Gal alpha 1->6D-Gal alpha 1->6D-Glucose <=> D-Galactose. D-Gal alpha 1->6D-Gal alpha 1->6D-Glucose + H2O <=> D-Galactose + Melibiose (R05549, EC 3.2.1.22). Catalysed by alpha-galactosidase: melA_1.
  Raffinose <=> Stachyose. Stachyose + H2O <=> Raffinose + D-Galactose (R03634, EC 3.2.1.22). Catalysed by alpha-galactosidase: melA_1.
  sn-Glycerol 3-phosphate <=> Glycerone phosphate. sn-Glycerol 3-phosphate + NAD+ <=> Glycerone phosphate + NADH + H+ (R00842, EC 1.1.1.94). Catalysed by glycerol-3-phosphate dehydrogenase (NAD(P)+): gpsA (NCTC4824_01934).
  sn-Glycerol 3-phosphate <=> Glycerone phosphate. sn-Glycerol 3-phosphate + NADP+ <=> Glycerone phosphate + NADPH + H+ (R00844, EC 1.1.1.94). Catalysed by glycerol-3-phosphate dehydrogenase (NAD(P)+): gpsA.
  sn-Glycerol 3-phosphate <=> Glycerol. ATP + Glycerol <=> ADP + sn-Glycerol 3-phosphate (R00847, EC 2.7.1.30). Catalysed by glycerol kinase: glpK_1 (NCTC4824_00456).
  sn-Glycerol 3-phosphate <=> Glycerone phosphate. sn-Glycerol 3-phosphate + FAD <=> Glycerone phosphate + FADH2 (R00848, EC 1.1.5.3). Catalysed by glycerol-3-phosphate dehydrogenase: glpD (NCTC4824_03377).
  sn-Glycerol 3-phosphate <=> 1-Acyl-sn-glycerol 3-phosphate. Acyl phosphate + sn-Glycerol 3-phosphate <=> 1-Acyl-sn-glycerol 3-phosphate + Orthophosphate (R12241, EC 2.3.1.275). Catalysed by acyl phosphate:glycerol-3-phosphate acyltransferase: plsY_1 (NCTC4824_01293), plsY_2 (NCTC4824_02391).
  1,2-Diacyl-sn-glycerol <=> Phosphatidate. ATP + 1,2-Diacyl-sn-glycerol <=> ADP + Phosphatidate (R02240, EC 2.7.1.107). Catalysed by diacylglycerol kinase (ATP): dagK (NCTC4824_00934).
  1,2-Diacyl-sn-glycerol <=> 3-D-Glucosyl-1,2-diacylglycerol. UDP-glucose + 1,2-Diacyl-sn-glycerol <=> UDP + 3-D-Glucosyl-1,2-diacylglycerol (R02689, EC 2.4.1.315). Catalysed by processive 1,2-diacylglycerol beta-glucosyltransferase: ykoN (NCTC4824_00308).
  3-D-Glucosyl-1,2-diacylglycerol <=> Diglucosyldiacylglycerol. 3-D-Glucosyl-1,2-diacylglycerol + UDP-glucose <=> Diglucosyldiacylglycerol + UDP (R04377, EC 2.4.1.315). Catalysed by processive 1,2-diacylglycerol beta-glucosyltransferase: ykoN.
  Diglucosyldiacylglycerol <=> Glycerophosphoglycoglycerolipid. Phosphatidylglycerol + Diglucosyldiacylglycerol <=> 1,2-Diacyl-sn-glycerol + Glycerophosphoglycoglycerolipid (R05081, EC 2.7.8.20). Catalysed by lipoteichoic acid synthase: yqgS (NCTC4824_01718), ltaS1 (NCTC4824_03391), ltaS2 (NCTC4824_04293).
  alpha-Kojibiosyldiacylglycerol <=> Glycerophosphoglycoglycerolipid. Phosphatidylglycerol + alpha-Kojibiosyldiacylglycerol <=> 1,2-Diacyl-sn-glycerol + Glycerophosphoglycoglycerolipid (R10849, EC 2.7.8.20). Catalysed by lipoteichoic acid synthase: yqgS, ltaS1, ltaS2.

Name of this pathway: Metabolic pathways - Lederbergia lenta
KEGG pathway blen01100
